The Consensus Genome-Scale Metabolic Model of Yeast (hongzhonglu/digital_cell_course), a genome-scale metabolic model of Saccharomyces cerevisiae S288C: subsystems with one or two reactions

1. 8-amino-7-oxononanoate synthase
   H+ + L-alanine + pimeloyl-CoA -> 8-amino-7-oxononanoate + CO2 + CoA  (cytoplasm)
   Evidence: PMID 16269718
   Note: model.S(601,77) curated (PR #222)
Subsystem: Biotin metabolism

1. acetyl-CoA C-acetyltransferase, EC 2.3.1.9
   2 acetyl-CoA <-> acetoacetyl-CoA + CoA  (cytoplasm)
   Genes: ERG10 [YPL028W]
2. acetyl-CoA C-acetyltransferase, EC 2.3.1.9
   2 acetyl-CoA <-> acetoacetyl-CoA + CoA  (mitochondrion)
   Genes: ERG10 [YPL028W]
Subsystem: Fatty acid degradation

1. soluble fumarate reductase, EC 1.3.1.6
   FADH2 + fumarate <-> FAD + H+ + succinate  (cytoplasm)
   Genes: FRD1 [YEL047C]
   Evidence: PMID 22672422
   Note: model.S(601,351) curated (PR #222)
2. fumarate reductase (FMN), EC 1.3.1.6
   FMNH2 + fumarate <-> FMN + H+ + succinate  (cytoplasm)
   Genes: FRD1 [YEL047C]
   Evidence: PMID 22672422, 12393208
   Note: MetaNetX ID curated (PR #220) | alternative MetaNetX ID MNXR99636 (PR #220) | model.S(601,767) curated (PR #222)
Subsystem: Cellular response to anaerobic conditions

1. GPI-anchor assembly, step 2, EC 3.5.1.89
   6-(N-acetyl-alpha-D-glucosaminyl)-1-phosphatidyl-1D-myo-inositol + H2O <-> 6-(alpha-D-glucosaminyl)-1-phosphatidyl-1D-myo-inositol + acetate + H+  (endoplasmic reticulum)
   Genes: GPI12 [YMR281W]
   Evidence: PMID 10085243
   Note: alternative MetaNetX ID MNXR95258 (PR #220) | KEGG ID curated (PR #220)
2. GPI-anchor assembly, step 9, EC 2.-.-.-
   6-O-{alpha-D-mannosyl-(1->2)-alpha-D-mannosyl-(1->6)-2-O-[(2-aminoethyl)phosphoryl]-alpha-D-mannosyl-(1->4)-alpha-D-glucosaminyl}-O-acyl-1-phosphatidyl-1D-myo-inositol + phosphatidylethanolamine backbone <-> 6-[6-(2-aminoethylphosphoryl)-alpha-mannosyl-(1->6)-2-(2-aminoethylphosphoryl)-alpha-mannosyl-(1->6)-alpha-2-(2-aminoethylphosphoryl)mannosyl-(1->4)-alpha-glucosaminyl]-O-acyl-1-phosphatidyl-1D-myo-inositol + diglyceride backbone  (endoplasmic reticulum)
   Genes: GPI11 [YDR302W] or GPI13 [YLL031C]
   Evidence: PMID 10793139
Subsystem: Glycosylphosphatidylinositol (gpi)-anchor biosynthesis

1. methylglyoxal synthase
   dihydroxyacetone phosphate -> methylglyoxal + phosphate  (cytoplasm)
Subsystem: Propanoate metabolism

1. superoxide:superoxide oxidoreductase, EC 1.15.1.1
   2 H+ + 2 superoxide -> hydrogen peroxide + oxygen  (mitochondrion)
   Genes: SOD2 [YHR008C]
   Note: added after new annotation (PR #142) | rxnDirection curated (PR #227)
2. superoxide:superoxide oxidoreductase, EC 1.15.1.1
   2 H+ + 2 superoxide -> hydrogen peroxide + oxygen  (cytoplasm)
   Genes: SOD1 [YJR104C]
   Note: added after new annotation (PR #142) | rxnDirection curated (PR #227)
Subsystem: Superoxide metabolism

1. Zinc transporter YKE4
   Zn(2+) [mitochondrion] <-> Zn(2+) [vacuole]
   Genes: ZRC1 [YMR243C] or COT1 [YOR316C]
   Note: added after new annotation (PR #142)
Subsystem: Transport [m, v]

1. alkaline phosphatase, EC 3.1.3.-
   H2O + cysteamine S-phosphate -> phosphate + cysteamine  (cytoplasm)
   Note: added after the Biolog update (PR #149); rhea:37251;cysteamine S-phosphate_P Source
2. Cysteamine:oxygen oxidoreductase, EC 1.13.11.19
   oxygen + cysteamine -> H+ + hypotaurine  (cytoplasm)
   Note: added after the Biolog update (PR #149); rhea:14409;cysteamine S-phosphate_P Source
Subsystem: Taurine and hypotaurine metabolism